Cardiolipin Biosynthesis CL(14:0/18:2(9Z,12Z)/14:0/22:5(4Z,7Z,10Z,13Z,16Z)) (PW202806)

Organism: Homo sapiens
Category: Metabolic

Reactions among these elements:
1. Dihydroxyacetone phosphate + NADH => Glycerol 3-phosphate + NAD; enzyme: Glycerol-3-phosphate dehydrogenase [NAD(+)], cytoplasmic (GPD1)
2. CDP-DG(14:0/18:2(9Z,12Z)) + Glycerol 3-phosphate => PGP(14:0/18:2(9Z,12Z)) + Cytidine monophosphate; enzyme: CDP-diacylglycerol--glycerol-3-phosphate 3-phosphatidyltransferase, mitochondrial
3. Tetradecanoyl-CoA  + Glycerol 3-phosphate => Coenzyme A + LysoPA(14:0/0:0); enzyme: Glycerol-3-phosphate acyltransferase (GPAM), glycerol-3-phosphate acyltransferase
4. LysoPA(14:0/0:0) + Linoleoyl-CoA => Coenzyme A + PA(14:0/18:2(9Z,12Z)); enzyme: 1-Acyl-sn-glycerol-3-phosphate acyltransferase epsilon

Proteins:
Glycerol-3-phosphate dehydrogenase [NAD(+)], cytoplasmic (GPD1, P21695); 1-Acyl-sn-glycerol-3-phosphate acyltransferase epsilon (AGPAT5, Q9NUQ2); Phosphatidate cytidylyltransferase 2 (CDS2, O95674); CDP-diacylglycerol--glycerol-3-phosphate 3-phosphatidyltransferase, mitochondrial (PGS1, Q32NB8); Phosphatidylglycerophosphatase and protein-tyrosine phosphatase 1 (PTPMT1, Q8WUK0); Cardiolipin synthase (CRLS1, Q9UJA2); Glycerol-3-phosphate acyltransferase

Genes in the diagram:
GPAM

Metabolites:
CDP-DG(14:0/18:2(9Z,12Z)); Coenzyme A; Cytidine monophosphate; Cytidine triphosphate; Dihydroxyacetone phosphate; Glycerol 3-phosphate; Hydrogen Ion; Linoleoyl-CoA; LysoPA(14:0/0:0); NAD; NADH; PA(14:0/18:2(9Z,12Z)); PG(16:0/16:0); PGP(14:0/18:2(9Z,12Z)); Phosphate; Pyrophosphate; Tetradecanoyl-CoA ; Water

Summary:
Cardiolipin (CL) is an important component of the inner mitochondrial membrane where it constitutes about 20% of the total lipid composition. It is essential for the optimal function of numerous enzymes that are involved in mitochondrial energy metabolism (Wikipedia). Cardiolipin biosynthesis occurs mainly in the mitochondria, but there also exists an alternative synthesis route for CDP-diacylglycerol that takes place in the endoplasmic reticulum. This second route may supplement this pathway. All membrane-localized enzymes are coloured dark green in the image. First, dihydroxyacetone phosphate (or glycerone phosphate) from glycolysis is used by the cytosolic enzyme glycerol-3-phosphate dehydrogenase [NAD(+)] to synthesize sn-glycerol 3-phosphate. Second, the mitochondrial outer membrane enzyme glycerol-3-phosphate acyltransferase esterifies an acyl-group to the sn-1 position of sn-glycerol 3-phosphate to form 1-acyl-sn-glycerol 3-phosphate (lysophosphatidic acid or LPA). Third, the enzyme 1-acyl-sn-glycerol-3-phosphate acyltransferase converts LPA into phosphatidic acid (PA or 1,2-diacyl-sn-glycerol 3-phosphate) by esterifying an acyl-group to the sn-2 position of the glycerol backbone. PA is then transferred to the inner mitochondrial membrane to continue cardiolipin synthesis. Fourth, magnesium-dependent phosphatidate cytidylyltransferase catalyzes the conversion of PA into CDP-diacylglycerol. Fifth, CDP-diacylglycerol--glycerol-3-phosphate 3-phosphatidyltransferase synthesizes phosphatidylglycerophosphate (PGP). Sixth, phosphatidylglycerophosphatase and protein-tyrosine phosphatase dephosphorylates PGP to form phosphatidylglycerol (PG). Last, cardiolipin synthase catalyzes the synthesis of cardiolipin by transferring a phosphatidyl group from a second CDP-diacylglycerol to PG. It requires a divalent metal cation cofactor.

References:
PMID 16678169, PMID 21173190, PMID 22409430, PMID 16460752